One subsystem of 450746.0 (lanl/friendlyNets), a genome-scale metabolic model of Coprobacillus sp. 8_1_38FAA: 4 reactions and 10 genes.
The model file names no subsystems; reactions are grouped by the subsystem or pathway that their identifiers have in BiGG, VMH, KEGG or MetaCyc, so a group may be only a fragment of its pathway.

reaction | equation | compartment | EC | gene rule | PMID
propanoyl-CoA:formate C-propanoyltransferase | CoA + 2-Oxobutyrate <-> Propionyl-CoA + Formate | cytosol | 2.3.1.-, 2.3.1.54 | WP_118433180.1 or WP_118430780.1 or WP_118432455.1 | -
Propane-1,2-diol:NAD+ oxidoreductase | 1,2-Propanediol + NAD <-> L-Lactaldehyde + NADH + H+ | cytosol | 1.1.1.77 | WP_118433544.1 | -
aldose reductase (methylglyoxal) | 2-Oxopropanal + NADPH + H+ <-> Acetol + NADP | cytosol | 1.1.1.- | WP_199589167.1 or WP_199589165.1 | -
Propane-1,3-diol:NAD+ 1-oxidoreductase | Propanal + NADH + H+ <-> Optal + NAD | cytosol | 1.1.1.1, 1.1.1.202 | WP_118433780.1 or WP_118433006.1 or WP_118432514.1 or WP_118431389.1 | -

Genes: WP_118433180.1, WP_118430780.1, WP_118432455.1, WP_118433544.1, WP_199589167.1, WP_199589165.1, WP_118433780.1, WP_118433006.1, WP_118432514.1, WP_118431389.1

Subsystem: Propanoate metabolism